One subsystem of Psychrobacter_sp_S23_bc19_testmultiplegenomes (TheMEMOLab/SalmonMicrobialGenomeAtlas_SMGA), a genome-scale metabolic model of an organism or community that the file does not name: 117 reactions and 26 genes (part 1 of 2).

1. 3-hydroxyacyl-[acyl-carrier-protein] dehydratase (n-C12:1), EC 4.2.1.61
   (R)-3-hydroxy-cis-dodec-5-enoyl-[acyl-carrier protein] → H2O + trans-3-cis-5-dodecenoyl-[acyl-carrier protein]  (cytosol)
   Genes: Psychrobacter_sp._S23_bc19__testmultiplegenomes.RAST.CDS.630

2. 3-hydroxyacyl-[acyl-carrier-protein] dehydratase (n-C14:1), EC 4.2.1.61
   (R)-3-hydroxy-cis-myristol-7-eoyl-[acyl-carrier protein] → H2O + trans-3-cis-7-myristoleoyl-[acyl-carrier protein]  (cytosol)
   Genes: Psychrobacter_sp._S23_bc19__testmultiplegenomes.RAST.CDS.630

3. 10-methyl-3-oxo-undecanoyl-ACPNADP+ oxidoreductase
   10-methyl-3-oxo-undecanoyl-ACP + H+ + NADPH ⇌ 10-methyl-3-hydroxy-undecanoyl-ACP + NADP+  (cytosol)
   Genes: Psychrobacter_sp._S23_bc19__testmultiplegenomes.RAST.CDS.2334

4. 10-methyl-3-oxo-dodecanoyl-ACPNADP+ oxidoreductase
   10-methyl-3-oxo-dodecanoyl-ACP + H+ + NADPH ⇌ 10-methyl-3-hydroxy-dodecanoyl-ACP + NADP+  (cytosol)
   Genes: Psychrobacter_sp._S23_bc19__testmultiplegenomes.RAST.CDS.2334

5. 10-methyl-3-hydroxy-dodecanoyl-ACP hydro-lyase
   10-methyl-3-hydroxy-dodecanoyl-ACP → 10-methyl-trans-dodec-2-enoyl-ACP + H2O  (cytosol)
   Genes: Psychrobacter_sp._S23_bc19__testmultiplegenomes.RAST.CDS.630

6. 10-methyl-trans-dodec-2-enoyl-ACPNAD+ oxidoreductase (A-specific)
   10-methyl-trans-dodec-2-enoyl-ACP + H+ + NADH → 10-methyl-dodecanoyl-ACP + NAD+  (cytosol)
   Genes: Psychrobacter_sp._S23_bc19__testmultiplegenomes.RAST.CDS.1413

7. 11-methyl-3-oxo-dodecanoyl-ACPNADP+ oxidoreductase
   11-methyl-3-oxo-dodecanoyl-ACP + H+ + NADPH ⇌ 11-methyl-3-hydroxy-dodecanoyl-ACP + NADP+  (cytosol)
   Genes: Psychrobacter_sp._S23_bc19__testmultiplegenomes.RAST.CDS.2334

8. 11-methyl-3-hydroxy-dodecanoyl-ACP hydro-lyase
   11-methyl-3-hydroxy-dodecanoyl-ACP → 11-methyl-trans-dodec-2-enoyl-ACP + H2O  (cytosol)
   Genes: Psychrobacter_sp._S23_bc19__testmultiplegenomes.RAST.CDS.630

9. 11-methyl-trans-dodec-2-enoyl-ACPNAD+ oxidoreductase (A-specific)
   11-methyl-trans-dodec-2-enoyl-ACP + H+ + NADH → 11-methyl-dodecanoyl-ACP + NAD+  (cytosol)
   Genes: Psychrobacter_sp._S23_bc19__testmultiplegenomes.RAST.CDS.1413

10. 12-methyl-3-oxo-tridecanoyl-ACPNADP+ oxidoreductase
   12-methyl-3-oxo-tridecanoyl-ACP + H+ + NADPH ⇌ 12-methyl-3-hydroxy-tridecanoyl-ACP + NADP+  (cytosol)
   Genes: Psychrobacter_sp._S23_bc19__testmultiplegenomes.RAST.CDS.2334

11. 12-methyl-3-oxo-tetra-decanoyl-ACPNADP+ oxidoreductase
   12-methyl-3-oxo-tetra-decanoyl-ACP + H+ + NADPH ⇌ 12-methyl-3-hydroxy-tetra-decanoyl-ACP + NADP+  (cytosol)
   Genes: Psychrobacter_sp._S23_bc19__testmultiplegenomes.RAST.CDS.2334

12. 13-methyl-3-oxo-tetra-decanoyl-ACPNADP+ oxidoreductase
   13-methyl-3-oxo-tetra-decanoyl-ACP + H+ + NADPH ⇌ 13-methyl-3-hydroxy-tetra-decanoyl-ACP + NADP+  (cytosol)
   Genes: Psychrobacter_sp._S23_bc19__testmultiplegenomes.RAST.CDS.2334

13. 14-methyl-3-oxo-pentadecanoyl-ACPNADP+ oxidoreductase
   14-methyl-3-oxo-pentadecanoyl-ACP + H+ + NADPH ⇌ 14-methyl-3-hydroxy-pentadecanoyl-ACP + NADP+  (cytosol)
   Genes: Psychrobacter_sp._S23_bc19__testmultiplegenomes.RAST.CDS.2334

14. 14-methyl-3-oxo-hexa-decanoyl-ACPNADP+ oxidoreductase
   14-methyl-3-oxo-hexa-decanoyl-ACP + H+ + NADPH ⇌ 14-methyl-3-hydroxy-hexa-decanoyl-ACP + NADP+  (cytosol)
   Genes: Psychrobacter_sp._S23_bc19__testmultiplegenomes.RAST.CDS.2334

15. 14-methyl-3-hydroxy-hexa-decanoyl-ACP hydro-lyase
   14-methyl-3-hydroxy-hexa-decanoyl-ACP → 14-methyl-trans-hexa-dec-2-enoyl-ACP + H2O  (cytosol)
   Genes: Psychrobacter_sp._S23_bc19__testmultiplegenomes.RAST.CDS.630

16. 14-methyl-trans-hexa-dec-2-enoyl-ACPNAD+ oxidoreductase (A-specific)
   14-methyl-trans-hexa-dec-2-enoyl-ACP + H+ + NADH → 14-methyl-hexa-decanoyl-ACP + NAD+  (cytosol)
   Genes: Psychrobacter_sp._S23_bc19__testmultiplegenomes.RAST.CDS.1413

17. 15-methyl-3-oxo-hexa-decanoyl-ACPNADP+ oxidoreductase
   15-methyl-3-oxo-hexa-decanoyl-ACP + H+ + NADPH ⇌ 15-methyl-3-hydroxy-hexa-decanoyl-ACP + NADP+  (cytosol)
   Genes: Psychrobacter_sp._S23_bc19__testmultiplegenomes.RAST.CDS.2334

18. 15-methyl-3-hydroxy-hexa-decanoyl-ACP hydro-lyase
   15-methyl-3-hydroxy-hexa-decanoyl-ACP → 15-methyl-trans-hexa-dec-2-enoyl-ACP + H2O  (cytosol)
   Genes: Psychrobacter_sp._S23_bc19__testmultiplegenomes.RAST.CDS.630

19. 15-methyl-trans-hexa-dec-2-enoyl-ACPNAD+ oxidoreductase (A-specific)
   15-methyl-trans-hexa-dec-2-enoyl-ACP + H+ + NADH → 15-methyl-hexa-decanoyl-ACP + NAD+  (cytosol)
   Genes: Psychrobacter_sp._S23_bc19__testmultiplegenomes.RAST.CDS.1413

20. 4-methyl-3-oxo-pentanoyl-ACPNADP+ oxidoreductase
   4-methyl-3-oxo-pentanoyl-ACP + H+ + NADPH ⇌ 4-methyl-3-hydroxy-pentanoyl-ACP + NADP+  (cytosol)
   Genes: Psychrobacter_sp._S23_bc19__testmultiplegenomes.RAST.CDS.2334

21. 4-methyl-3-oxo-hexanoyl-ACPNADP+ oxidoreductase
   4-methyl-3-oxo-hexanoyl-ACP + H+ + NADPH ⇌ 4-methyl-3-hydroxy-hexanoyl-ACP + NADP+  (cytosol)
   Genes: Psychrobacter_sp._S23_bc19__testmultiplegenomes.RAST.CDS.2334

22. 4-methyl-3-hydroxy-hexanoyl-ACP hydro-lyase
   4-methyl-3-hydroxy-hexanoyl-ACP → 4-methyl-trans-hex-2-enoyl-ACP + H2O  (cytosol)
   Genes: Psychrobacter_sp._S23_bc19__testmultiplegenomes.RAST.CDS.630

23. 4-methyl-trans-hex-2-enoyl-ACPNAD+ oxidoreductase (A-specific)
   4-methyl-trans-hex-2-enoyl-ACP + H+ + NADH → 4-methyl-hexanoyl-ACP + NAD+  (cytosol)
   Genes: Psychrobacter_sp._S23_bc19__testmultiplegenomes.RAST.CDS.1413

24. 5-methyl-3-oxo-hexanoyl-ACPNADP+ oxidoreductase
   5-methyl-3-oxo-hexanoyl-ACP + H+ + NADPH ⇌ 5-methyl-3-hydroxy-hexanoyl-ACP + NADP+  (cytosol)
   Genes: Psychrobacter_sp._S23_bc19__testmultiplegenomes.RAST.CDS.2334

25. 5-methyl-3-hydroxy-hexanoyl-ACP hydro-lyase
   5-methyl-3-hydroxy-hexanoyl-ACP → 5-methyl-trans-hex-2-enoyl-ACP + H2O  (cytosol)
   Genes: Psychrobacter_sp._S23_bc19__testmultiplegenomes.RAST.CDS.630

26. 5-methyl-trans-hex-2-enoyl-ACPNAD+ oxidoreductase (A-specific)
   5-methyl-trans-hex-2-enoyl-ACP + H+ + NADH → 5-methyl-hexanoyl-ACP + NAD+  (cytosol)
   Genes: Psychrobacter_sp._S23_bc19__testmultiplegenomes.RAST.CDS.1413

27. 6-methyl-3-oxo-heptanoyl-ACPNADP+ oxidoreductase
   6-methyl-3-oxo-heptanoyl-ACP + H+ + NADPH ⇌ 6-methyl-3-hydroxy-heptanoyl-ACP + NADP+  (cytosol)
   Genes: Psychrobacter_sp._S23_bc19__testmultiplegenomes.RAST.CDS.2334

28. 6-methyl-3-oxo-octanoyl-ACPNADP+ oxidoreductase
   6-methyl-3-oxo-octanoyl-ACP + H+ + NADPH ⇌ 6-methyl-3-hydroxy-octanoyl-ACP + NADP+  (cytosol)
   Genes: Psychrobacter_sp._S23_bc19__testmultiplegenomes.RAST.CDS.2334

29. 7-methyl-3-oxo-octanoyl-ACPNADP+ oxidoreductase
   7-methyl-3-oxo-octanoyl-ACP + H+ + NADPH ⇌ 7-methyl-3-hydroxy-octanoyl-ACP + NADP+  (cytosol)
   Genes: Psychrobacter_sp._S23_bc19__testmultiplegenomes.RAST.CDS.2334

30. 7-methyl-3-hydroxy-octanoyl-ACP hydro-lyase
   7-methyl-3-hydroxy-octanoyl-ACP → 7-methyl-trans-oct-2-enoyl-ACP + H2O  (cytosol)
   Genes: Psychrobacter_sp._S23_bc19__testmultiplegenomes.RAST.CDS.630

31. 7-methyl-trans-oct-2-enoyl-ACPNAD+ oxidoreductase (A-specific)
   7-methyl-trans-oct-2-enoyl-ACP + H+ + NADH → 7-methyl-octanoyl-ACP + NAD+  (cytosol)
   Genes: Psychrobacter_sp._S23_bc19__testmultiplegenomes.RAST.CDS.1413

32. 8-methyl-3-oxo-decanoyl-ACPNADP+ oxidoreductase
   8-methyl-3-oxo-decanoyl-ACP + H+ + NADPH ⇌ 8-methyl-3-hydroxy-decanoyl-ACP + NADP+  (cytosol)
   Genes: Psychrobacter_sp._S23_bc19__testmultiplegenomes.RAST.CDS.2334

33. 8-methyl-3-oxo-nonanoyl-ACPNADP+ oxidoreductase
   8-methyl-3-oxo-nonanoyl-ACP + H+ + NADPH ⇌ 8-methyl-3-hydroxy-nonanoyl-ACP + NADP+  (cytosol)
   Genes: Psychrobacter_sp._S23_bc19__testmultiplegenomes.RAST.CDS.2334

34. 9-methyl-3-oxo-decanoyl-ACPNADP+ oxidoreductase
   9-methyl-3-oxo-decanoyl-ACP + H+ + NADPH ⇌ 9-methyl-3-hydroxy-decanoyl-ACP + NADP+  (cytosol)
   Genes: Psychrobacter_sp._S23_bc19__testmultiplegenomes.RAST.CDS.2334

35. acyl-CoA dehydrogenase (hexanoyl-CoA), EC 1.3.99.3
   FAD + Hexanoyl-CoA (n-C6:0CoA) ⇌ FADH2 + trans-Hex-2-enoyl-CoA  (cytosol)
   Genes: (Psychrobacter_sp._S23_bc19__testmultiplegenomes.RAST.CDS.2662 or Psychrobacter_sp._S23_bc19__testmultiplegenomes.RAST.CDS.205 or Psychrobacter_sp._S23_bc19__testmultiplegenomes.RAST.CDS.2025 or Psychrobacter_sp._S23_bc19__testmultiplegenomes.RAST.CDS.1654 or Psychrobacter_sp._S23_bc19__testmultiplegenomes.RAST.CDS.1092) or Psychrobacter_sp._S23_bc19__testmultiplegenomes.RAST.CDS.1468

36. 3-hydroxyacyl-CoA dehydratase (3-hydroxyhexanoyl-CoA), EC 4.2.1.17, 4.2.1.74
   (S)-3-Hydroxyhexanoyl-CoA ⇌ H2O + trans-Hex-2-enoyl-CoA  (cytosol)
   Genes: Psychrobacter_sp._S23_bc19__testmultiplegenomes.RAST.CDS.1542 or (Psychrobacter_sp._S23_bc19__testmultiplegenomes.RAST.CDS.763 or Psychrobacter_sp._S23_bc19__testmultiplegenomes.RAST.CDS.2870 or Psychrobacter_sp._S23_bc19__testmultiplegenomes.RAST.CDS.2367 or Psychrobacter_sp._S23_bc19__testmultiplegenomes.RAST.CDS.76 or Psychrobacter_sp._S23_bc19__testmultiplegenomes.RAST.CDS.1652)

37. acyl-CoA dehydrogenase (octanoyl-CoA), EC 1.3.3.6, 1.3.8.7, 1.3.8.8
   FAD + Octanoyl-CoA (n-C8:0CoA) ⇌ FADH2 + trans-Oct-2-enoyl-CoA  (cytosol)
   Genes: Psychrobacter_sp._S23_bc19__testmultiplegenomes.RAST.CDS.2662 or Psychrobacter_sp._S23_bc19__testmultiplegenomes.RAST.CDS.205 or Psychrobacter_sp._S23_bc19__testmultiplegenomes.RAST.CDS.2025 or Psychrobacter_sp._S23_bc19__testmultiplegenomes.RAST.CDS.1654 or Psychrobacter_sp._S23_bc19__testmultiplegenomes.RAST.CDS.1092

38. 3-hydroxyacyl-CoA dehydratase (3-hydroxyoctanoyl-CoA), EC 4.2.1.17, 4.2.1.74
   (S)-3-Hydroxyoctanoyl-CoA ⇌ H2O + trans-Oct-2-enoyl-CoA  (cytosol)
   Genes: (Psychrobacter_sp._S23_bc19__testmultiplegenomes.RAST.CDS.1652 or Psychrobacter_sp._S23_bc19__testmultiplegenomes.RAST.CDS.2870 or Psychrobacter_sp._S23_bc19__testmultiplegenomes.RAST.CDS.2367 or Psychrobacter_sp._S23_bc19__testmultiplegenomes.RAST.CDS.763 or Psychrobacter_sp._S23_bc19__testmultiplegenomes.RAST.CDS.76) or Psychrobacter_sp._S23_bc19__testmultiplegenomes.RAST.CDS.1542

39. acyl-CoA dehydrogenase (decanoyl-CoA), EC 1.3.99.3
   Decanoyl-CoA (n-C10:0CoA) + FAD ⇌ trans-Dec-2-enoyl-CoA + FADH2  (cytosol)
   Genes: Psychrobacter_sp._S23_bc19__testmultiplegenomes.RAST.CDS.2662 or Psychrobacter_sp._S23_bc19__testmultiplegenomes.RAST.CDS.205 or Psychrobacter_sp._S23_bc19__testmultiplegenomes.RAST.CDS.2025 or Psychrobacter_sp._S23_bc19__testmultiplegenomes.RAST.CDS.1654 or Psychrobacter_sp._S23_bc19__testmultiplegenomes.RAST.CDS.1092

40. 3-hydroxyacyl-CoA dehydratase (3-hydroxydecanoyl-CoA), EC 4.2.1.17, 4.2.1.74
   (S)-3-Hydroxydecanoyl-CoA ⇌ trans-Dec-2-enoyl-CoA + H2O  (cytosol)
   Genes: (Psychrobacter_sp._S23_bc19__testmultiplegenomes.RAST.CDS.1652 or Psychrobacter_sp._S23_bc19__testmultiplegenomes.RAST.CDS.763 or Psychrobacter_sp._S23_bc19__testmultiplegenomes.RAST.CDS.2367 or Psychrobacter_sp._S23_bc19__testmultiplegenomes.RAST.CDS.2870 or Psychrobacter_sp._S23_bc19__testmultiplegenomes.RAST.CDS.76) or Psychrobacter_sp._S23_bc19__testmultiplegenomes.RAST.CDS.1542

41. acyl-CoA dehydrogenase (dodecanoyl-CoA), EC 1.3.3.6, 1.3.8.7, 1.3.8.8
   Dodecanoyl-CoA (n-C12:0CoA) + FAD ⇌ trans-Dodec-2-enoyl-CoA + FADH2  (cytosol)
   Genes: Psychrobacter_sp._S23_bc19__testmultiplegenomes.RAST.CDS.2025 or Psychrobacter_sp._S23_bc19__testmultiplegenomes.RAST.CDS.1654 or Psychrobacter_sp._S23_bc19__testmultiplegenomes.RAST.CDS.1092 or Psychrobacter_sp._S23_bc19__testmultiplegenomes.RAST.CDS.2662 or Psychrobacter_sp._S23_bc19__testmultiplegenomes.RAST.CDS.205

42. 3-hydroxyacyl-CoA dehydratase (3-hydroxydodecanoyl-CoA), EC 4.2.1.17, 4.2.1.74
   (S)-3-Hydroxydodecanoyl-CoA ⇌ trans-Dodec-2-enoyl-CoA + H2O  (cytosol)
   Genes: (Psychrobacter_sp._S23_bc19__testmultiplegenomes.RAST.CDS.1652 or Psychrobacter_sp._S23_bc19__testmultiplegenomes.RAST.CDS.76 or Psychrobacter_sp._S23_bc19__testmultiplegenomes.RAST.CDS.2870 or Psychrobacter_sp._S23_bc19__testmultiplegenomes.RAST.CDS.2367 or Psychrobacter_sp._S23_bc19__testmultiplegenomes.RAST.CDS.763) or Psychrobacter_sp._S23_bc19__testmultiplegenomes.RAST.CDS.1542

43. enoyl-[acyl-carrier-protein] reductase (NADH) (n-C10:0), EC 2.3.1.-
   H+ + NADH + trans-Dec-2-enoyl-[acyl-carrier protein] → Decanoyl-ACP (n-C10:0ACP) + NAD+  (cytosol)
   Genes: Psychrobacter_sp._S23_bc19__testmultiplegenomes.RAST.CDS.1413

44. 3-oxoacyl-[acyl-carrier-protein] synthase (n-C12:0), EC 2.3.1.86
   Decanoyl-ACP (n-C10:0ACP) + H+ + Malonyl-[acyl-carrier protein] → 3-Oxododecanoyl-[acyl-carrier protein] + acyl carrier protein + CO2  (cytosol)
   Genes: Psychrobacter_sp._S23_bc19__testmultiplegenomes.RAST.CDS.1958 or Psychrobacter_sp._S23_bc19__testmultiplegenomes.RAST.CDS.115 or Psychrobacter_sp._S23_bc19__testmultiplegenomes.RAST.CDS.22

45. 3-oxoacyl-[acyl-carrier-protein] reductase (n-C12:0), EC 1.1.1.100, 2.3.1.-, 2.3.1.85
   3-Oxododecanoyl-[acyl-carrier protein] + H+ + NADPH ⇌ (R)-3-Hydroxydodecanoyl-[acyl-carrier protein] + NADP+  (cytosol)
   Genes: Psychrobacter_sp._S23_bc19__testmultiplegenomes.RAST.CDS.2200 or Psychrobacter_sp._S23_bc19__testmultiplegenomes.RAST.CDS.1958 or Psychrobacter_sp._S23_bc19__testmultiplegenomes.RAST.CDS.2334

46. 3-hydroxyacyl-[acyl-carrier-protein] dehydratase (n-C12:0), EC 2.3.1.-, 2.3.1.85, 2.3.1.86
   (R)-3-Hydroxydodecanoyl-[acyl-carrier protein] → H2O + trans-Dodec-2-enoyl-[acyl-carrier protein]  (cytosol)
   Genes: Psychrobacter_sp._S23_bc19__testmultiplegenomes.RAST.CDS.630

47. enoyl-[acyl-carrier-protein] reductase (NADH) (n-C12:0), EC 2.3.1.-
   H+ + NADH + trans-Dodec-2-enoyl-[acyl-carrier protein] → Dodecanoyl-ACP (n-C12:0ACP) + NAD+  (cytosol)
   Genes: Psychrobacter_sp._S23_bc19__testmultiplegenomes.RAST.CDS.1413

48. 3-oxoacyl-[acyl-carrier-protein] synthase (n-C14:0), EC 2.3.1.86
   Dodecanoyl-ACP (n-C12:0ACP) + H+ + Malonyl-[acyl-carrier protein] → 3-Oxotetradecanoyl-[acyl-carrier protein] + acyl carrier protein + CO2  (cytosol)
   Genes: Psychrobacter_sp._S23_bc19__testmultiplegenomes.RAST.CDS.1958 or Psychrobacter_sp._S23_bc19__testmultiplegenomes.RAST.CDS.115 or Psychrobacter_sp._S23_bc19__testmultiplegenomes.RAST.CDS.22

49. 3-oxoacyl-[acyl-carrier-protein] reductase (n-C14:0), EC 1.1.1.100, 2.3.1.-, 2.3.1.85
   3-Oxotetradecanoyl-[acyl-carrier protein] + H+ + NADPH ⇌ (R)-3-Hydroxytetradecanoyl-[acyl-carrier protein] + NADP+  (cytosol)
   Genes: Psychrobacter_sp._S23_bc19__testmultiplegenomes.RAST.CDS.2200 or Psychrobacter_sp._S23_bc19__testmultiplegenomes.RAST.CDS.1958 or Psychrobacter_sp._S23_bc19__testmultiplegenomes.RAST.CDS.2334

50. acyl-[acyl-carrier-protein] synthetase  (n-C14:1), EC 6.2.1.20
   acyl carrier protein + ATP + tetradecenoate (n-C14:1) → AMP + Diphosphate + cis-tetradec-7-enoyl-[acyl-carrier protein] (n-C14:1)  (cytosol)
   Genes: Psychrobacter_sp._S23_bc19__testmultiplegenomes.RAST.CDS.2199

51. acyl-[acyl-carrier-protein] synthetase  (n-C16:1)
   acyl carrier protein + ATP + Hexadecenoate (n-C16:1) → AMP + cis-hexadec-9-enoyl-[acyl-carrier protein] (n-C16:1) + Diphosphate  (cytosol)
   Genes: Psychrobacter_sp._S23_bc19__testmultiplegenomes.RAST.CDS.2199

52. acyl-[acyl-carrier-protein] synthetase  (n-C12:0), EC 6.2.1.
   acyl carrier protein + ATP + laurate → AMP + Dodecanoyl-ACP (n-C12:0ACP) + Diphosphate  (cytosol)
   Genes: Psychrobacter_sp._S23_bc19__testmultiplegenomes.RAST.CDS.2199

53. acyl-[acyl-carrier-protein] synthetase  (n-C10:0), EC 6.2.1.20
   acyl carrier protein + ATP + Decanoate (n-C10:0) → AMP + Decanoyl-ACP (n-C10:0ACP) + Diphosphate  (cytosol)
   Genes: Psychrobacter_sp._S23_bc19__testmultiplegenomes.RAST.CDS.2199

54. enoyl-[acyl-carrier-protein] reductase (NADPH) (n-C12:0), EC 2.3.1.86
   H+ + NADPH + trans-Dodec-2-enoyl-[acyl-carrier protein] → Dodecanoyl-ACP (n-C12:0ACP) + NADP+  (cytosol)
   Genes: Psychrobacter_sp._S23_bc19__testmultiplegenomes.RAST.CDS.1958

55. enoyl-[acyl-carrier-protein] reductase (NADPH) (n-C10:0), EC 2.3.1.86
   H+ + NADPH + trans-Dec-2-enoyl-[acyl-carrier protein] → Decanoyl-ACP (n-C10:0ACP) + NADP+  (cytosol)
   Genes: Psychrobacter_sp._S23_bc19__testmultiplegenomes.RAST.CDS.1958

56. 10-methyl-trans-undec-2-enoyl-ACPNAD+ oxidoreductase (A-specific)
   10-methyl-trans-undec-2-enoyl-ACP + H+ + NADH → 10-methyl-undecanoyl-ACP + NAD+  (cytosol)
   Genes: Psychrobacter_sp._S23_bc19__testmultiplegenomes.RAST.CDS.1413

57. 12-methyl-trans-tridec-2-enoyl-ACPNAD+ oxidoreductase (A-specific)
   12-methyl-trans-tridec-2-enoyl-ACP + H+ + NADH → 12-methyl-tridecanoyl-ACP + NAD+  (cytosol)
   Genes: Psychrobacter_sp._S23_bc19__testmultiplegenomes.RAST.CDS.1413

58. 12-methyl-trans-tetra-dec-2-enoyl-ACPNAD+ oxidoreductase (A-specific)
   12-methyl-trans-tetra-dec-2-enoyl-ACP + H+ + NADH → 12-methyl-tetra-decanoyl-ACP + NAD+  (cytosol)
   Genes: Psychrobacter_sp._S23_bc19__testmultiplegenomes.RAST.CDS.1413

59. 13-methyl-trans-tetra-dec-2-enoyl-ACPNAD+ oxidoreductase (A-specific)
   13-methyl-trans-tetra-dec-2-enoyl-ACP + H+ + NADH → 13-methyl-tetra-decanoyl-ACP + NAD+  (cytosol)
   Genes: Psychrobacter_sp._S23_bc19__testmultiplegenomes.RAST.CDS.1413

60. enoyl-[acyl-carrier-protein] reductase (NADH) (n-C14:0), EC 2.3.1.-
   H+ + NADH + trans-Tetradec-2-enoyl-[acyl-carrier protein] → Myristoyl-ACP (n-C14:0ACP) + NAD+  (cytosol)
   Genes: Psychrobacter_sp._S23_bc19__testmultiplegenomes.RAST.CDS.1413

61. 3-oxoacyl-[acyl-carrier-protein] synthase (n-C16:0), EC 2.3.1.86
   H+ + Malonyl-[acyl-carrier protein] + Myristoyl-ACP (n-C14:0ACP) → 3-Oxohexadecanoyl-[acyl-carrier protein] + acyl carrier protein + CO2  (cytosol)
   Genes: Psychrobacter_sp._S23_bc19__testmultiplegenomes.RAST.CDS.1958 or Psychrobacter_sp._S23_bc19__testmultiplegenomes.RAST.CDS.115 or Psychrobacter_sp._S23_bc19__testmultiplegenomes.RAST.CDS.22

62. 3-oxoacyl-[acyl-carrier-protein] reductase (n-C16:0), EC 1.1.1.100, 2.3.1.-, 2.3.1.85
   3-Oxohexadecanoyl-[acyl-carrier protein] + H+ + NADPH ⇌ R-3-hydroxypalmitoyl-[acyl-carrier protein] + NADP+  (cytosol)
   Genes: Psychrobacter_sp._S23_bc19__testmultiplegenomes.RAST.CDS.2200 or Psychrobacter_sp._S23_bc19__testmultiplegenomes.RAST.CDS.1958 or Psychrobacter_sp._S23_bc19__testmultiplegenomes.RAST.CDS.2334

63. 3-hydroxyacyl-[acyl-carrier-protein] dehydratase (n-C16:0), EC 2.3.1.-, 2.3.1.85, 2.3.1.86
   R-3-hydroxypalmitoyl-[acyl-carrier protein] → H2O + trans-Hexadec-2-enoyl-[acyl-carrier protein]  (cytosol)
   Genes: Psychrobacter_sp._S23_bc19__testmultiplegenomes.RAST.CDS.630

64. enoyl-[acyl-carrier-protein] reductase (NADH) (n-C16:0), EC 1.3.1.9
   H+ + NADH + trans-Hexadec-2-enoyl-[acyl-carrier protein] → NAD+ + Palmitoyl-ACP (n-C16:0ACP)  (cytosol)
   Genes: Psychrobacter_sp._S23_bc19__testmultiplegenomes.RAST.CDS.1413

65. 3-oxoacyl-[acyl-carrier-protein] synthase (n-C18:0), EC 2.3.1.41
   H+ + Malonyl-[acyl-carrier protein] + Palmitoyl-ACP (n-C16:0ACP) → 3-Oxooctadecanoyl-[acyl-carrier protein] + acyl carrier protein + CO2  (cytosol)
   Genes: Psychrobacter_sp._S23_bc19__testmultiplegenomes.RAST.CDS.1958 or Psychrobacter_sp._S23_bc19__testmultiplegenomes.RAST.CDS.115 or Psychrobacter_sp._S23_bc19__testmultiplegenomes.RAST.CDS.22

66. 3-oxoacyl-[acyl-carrier-protein] reductase (n-C18:0), EC 1.1.1.100
   3-Oxooctadecanoyl-[acyl-carrier protein] + H+ + NADPH ⇌ (R)-3-Hydroxyoctadecanoyl-[acyl-carrier protein] + NADP+  (cytosol)
   Genes: Psychrobacter_sp._S23_bc19__testmultiplegenomes.RAST.CDS.2334 or Psychrobacter_sp._S23_bc19__testmultiplegenomes.RAST.CDS.2200 or Psychrobacter_sp._S23_bc19__testmultiplegenomes.RAST.CDS.1958

Subsystem: Fatty acid synthesis